One subsystem of BiGGr 562_54032, a genome-scale metabolic model of Escherichia coli (genome 562.54032): 9 reactions and 13 genes.

1. alanine racemase, EC 5.1.1.1
   L-alanine <=> D-alanine  (cytosol)
   Genes: HKJMPFOO_01095 or HKJMPFOO_03991

2. D-Amino acid dehydrogenase
   Flavin adenine dinucleotide oxidized + D-alanine + water => FADH2(2-) + ammonium + pyruvate  (cytosol)
   Genes: HKJMPFOO_01094

3. L-alanine transaminase, EC 2.6.1.2
   2-oxoglutarate(2-) + L-alanine <=> L-glutamate(1-) + pyruvate  (cytosol)
   Genes: HKJMPFOO_02199 or HKJMPFOO_02278

4. aspartate transaminase, EC 2.6.1.1
   2-oxoglutarate(2-) + L-aspartate(1-) <=> L-glutamate(1-) + oxaloacetate(2-)  (cytosol)
   Genes: HKJMPFOO_00854 or HKJMPFOO_03992

5. L-asparaginase, EC 3.5.1.1, 3.5.1.38, 3.5.5.4
   L-asparagine + water => L-aspartate(1-) + ammonium  (periplasm)
   Genes: HKJMPFOO_02815

6. L-aspartase, EC 4.3.1.1
   L-aspartate(1-) => fumarate(2-) + ammonium  (cytosol)
   Genes: HKJMPFOO_04089

7. L-asparaginase, EC 3.5.1.1, 3.5.1.38, 3.5.5.4
   L-asparagine + water => L-aspartate(1-) + ammonium  (cytosol)
   Genes: HKJMPFOO_01648 or HKJMPFOO_00711

8. asparagine synthetase, EC 6.3.1.1, 6.3.5.4
   L-aspartate(1-) + ATP(4-) + ammonium => adenosine 5'-monophosphate(2-) + L-asparagine + hydron + diphosphate(3-)  (cytosol)
   Genes: HKJMPFOO_03683 or HKJMPFOO_00550

9. asparagine synthase (glutamine-hydrolysing), EC 6.3.5.4
   L-aspartate(1-) + ATP(4-) + L-glutamine + water => adenosine 5'-monophosphate(2-) + L-asparagine + L-glutamate(1-) + hydron + diphosphate(3-)  (cytosol)
   Genes: HKJMPFOO_00550

Genes: HKJMPFOO_01095, HKJMPFOO_03991, HKJMPFOO_02199, HKJMPFOO_02278, HKJMPFOO_00854, HKJMPFOO_03992, HKJMPFOO_04089, HKJMPFOO_01648, HKJMPFOO_00711, HKJMPFOO_03683, HKJMPFOO_00550, HKJMPFOO_02815, HKJMPFOO_01094

Subsystem: Alanine and Aspartate Metabolism